Cardiolipin Biosynthesis CL(15:0/17:0/a-17:0/19:0) (SMP0205023)

Organism: Homo sapiens
Category: Metabolite Pathway / Metabolic

Description:
Cardiolipin (CL) is an important component of the inner mitochondrial membrane where it constitutes about 20% of the total lipid composition. It is essential for the optimal function of numerous enzymes that are involved in mitochondrial energy metabolism (Wikipedia). Cardiolipin biosynthesis occurs mainly in the mitochondria, but there also exists an alternative synthesis route for CDP-diacylglycerol that takes place in the endoplasmic reticulum. This second route may supplement this pathway. All membrane-localized enzymes are coloured dark green in the image. First, dihydroxyacetone phosphate (or glycerone phosphate) from glycolysis is used by the cytosolic enzyme glycerol-3-phosphate dehydrogenase [NAD(+)] to synthesize sn-glycerol 3-phosphate. Second, the mitochondrial outer membrane enzyme glycerol-3-phosphate acyltransferase esterifies an acyl-group to the sn-1 position of sn-glycerol 3-phosphate to form 1-acyl-sn-glycerol 3-phosphate (lysophosphatidic acid or LPA). Third, the enzyme 1-acyl-sn-glycerol-3-phosphate acyltransferase converts LPA into phosphatidic acid (PA or 1,2-diacyl-sn-glycerol 3-phosphate) by esterifying an acyl-group to the sn-2 position of the glycerol backbone. PA is then transferred to the inner mitochondrial membrane to continue cardiolipin synthesis. Fourth, magnesium-dependent phosphatidate cytidylyltransferase catalyzes the conversion of PA into CDP-diacylglycerol. Fifth, CDP-diacylglycerol--glycerol-3-phosphate 3-phosphatidyltransferase synthesizes phosphatidylglycerophosphate (PGP). Sixth, phosphatidylglycerophosphatase and protein-tyrosine phosphatase dephosphorylates PGP to form phosphatidylglycerol (PG). Last, cardiolipin synthase catalyzes the synthesis of cardiolipin by transferring a phosphatidyl group from a second CDP-diacylglycerol to PG. It requires a divalent metal cation cofactor.

References:
PMID 16678169, PMID 21173190, PMID 22409430, PMID 16460752, PMID 24549054, PMID 7772607, PMID 14702039, PMID 17974005